Metabolic pathways - Vreelandella olivaria (part 5 of 9)
KEGG pathway hol01100
Organism: Vreelandella olivaria (Prokaryotes > Bacteria > other Gammaproteobacteria > Vreelandella)
Derived from the reference map by orthology, which does not show that the pathway is active here.

UDP-MurNAc biosynthesis, Fru-6P => UDP-MurNAc (module M00995, partly present):
(1) D-Fructose 6-phosphate <=> D-Glucosamine 6-phosphate. L-Glutamine + D-Fructose 6-phosphate <=> L-Glutamate + D-Glucosamine 6-phosphate (R00768, EC 2.6.1.16). Catalysed by glutamine---fructose-6-phosphate transaminase (isomerizing): HORIV_18910.
(2) D-Glucosamine 6-phosphate <=> alpha-D-Glucosamine 1-phosphate. alpha-D-Glucosamine 1-phosphate <=> D-Glucosamine 6-phosphate (R02060, EC 5.4.2.10). Catalysed by phosphoglucosamine mutase: glmM (HORIV_04700).
(3) alpha-D-Glucosamine 1-phosphate <=> N-Acetyl-alpha-D-glucosamine 1-phosphate. Reaction R05332. No gene is listed for this step.
(4) N-Acetyl-alpha-D-glucosamine 1-phosphate <=> UDP-N-acetyl-alpha-D-glucosamine. Reaction R00416. No gene is listed for this step.
(5) UDP-N-acetyl-alpha-D-glucosamine <=> UDP-N-acetyl-3-(1-carboxyvinyl)-D-glucosamine. Phosphoenolpyruvate + UDP-N-acetyl-alpha-D-glucosamine <=> UDP-N-acetyl-3-(1-carboxyvinyl)-D-glucosamine + Orthophosphate (R00660, EC 2.5.1.7). Catalysed by UDP-N-acetylglucosamine 1-carboxyvinyltransferase: murA (HORIV_26210).
(6) UDP-N-acetyl-3-(1-carboxyvinyl)-D-glucosamine <=> UDP-N-acetylmuramate. UDP-N-acetylmuramate + NAD+ <=> UDP-N-acetyl-3-(1-carboxyvinyl)-D-glucosamine + NADH + H+ (R03191, EC 1.3.1.98). Catalysed by UDP-N-acetylmuramate dehydrogenase: HORIV_27060. Alternatively: UDP-N-acetylmuramate + NADP+ <=> UDP-N-acetyl-3-(1-carboxyvinyl)-D-glucosamine + NADPH + H+ (R03192, EC 1.3.1.98). Catalysed by UDP-N-acetylmuramate dehydrogenase: HORIV_27060.

Ascorbate biosynthesis, animals, glucose-1P => ascorbate (module M00129, partly present):
(1) D-Glucose 1-phosphate <=> UDP-glucose. UTP + D-Glucose 1-phosphate <=> Diphosphate + UDP-glucose (R00289, EC 2.7.7.9). Catalysed by UTP--glucose-1-phosphate uridylyltransferase: HORIV_36650.
(2) UDP-glucose <=> UDP-glucuronate. UDP-glucose + H2O + 2 NAD+ <=> UDP-glucuronate + 2 NADH + 2 H+ (R00286, EC 1.1.1.22). Catalysed by UDPglucose 6-dehydrogenase: HORIV_58710.
(3) UDP-glucuronate <=> beta-D-Glucuronoside. Reaction R01383. No gene is listed for this step.
(4) beta-D-Glucuronoside <=> D-Glucuronate. H2O + beta-D-Glucuronoside <=> D-Glucuronate + Alcohol (R01478, EC 3.2.1.31). Catalysed by beta-glucuronidase: HORIV_14870.
(5) D-Glucuronate <=> L-Gulonate. Reaction R01481. No gene is listed for this step.
(6) L-Gulonate <=> L-Gulono-1,4-lactone. L-Gulono-1,4-lactone + H2O <=> L-Gulonate (R02933, EC 3.1.1.17). Catalysed by gluconolactonase: HORIV_46330.
(7) L-Gulono-1,4-lactone => Ascorbate. Reaction R03184 then R00647 or R10053. No gene is listed for this step.

Glucuronate degradation, glucuronate => pyruvate + glyceraldehyde-3P (module M00061, partly present):
(1) D-Glucuronate <=> D-Fructuronate (R01482, EC 5.3.1.12). Catalysed by glucuronate isomerase: uxaC (HORIV_14810).
(2) D-Fructuronate <=> D-Mannonate. D-Mannonate + NAD+ <=> D-Fructuronate + NADH + H+ (R02454, EC 1.1.1.57). Catalysed by fructuronate reductase: HORIV_23910.
(3) D-Mannonate <=> 2-Dehydro-3-deoxy-D-gluconate. D-Mannonate <=> 2-Dehydro-3-deoxy-D-gluconate + H2O (R05606, EC 4.2.1.8). Catalysed by mannonate dehydratase: HORIV_14910.
(4) 2-Dehydro-3-deoxy-D-gluconate <=> 2-Dehydro-3-deoxy-6-phospho-D-gluconate. Reaction R01541. No gene is listed for this step.
(5) 2-Dehydro-3-deoxy-6-phospho-D-gluconate <=> Pyruvate + D-Glyceraldehyde 3-phosphate. 2-Dehydro-3-deoxy-6-phospho-D-gluconate <=> D-Glyceraldehyde 3-phosphate + Pyruvate (R05605, EC 4.1.2.14). Catalysed by 2-dehydro-3-deoxyphosphogluconate aldolase / (4S)-4-hydroxy-2-oxoglutarate aldolase: eda (HORIV_41250).

Pyridoxal phosphate biosynthesis, erythrose-4P => pyridoxal-P (module M00124, partly present):
(1) D-Erythrose 4-phosphate <=> 4-Phospho-D-erythronate. D-Erythrose 4-phosphate + NAD+ + H2O <=> 4-Phospho-D-erythronate + NADH + H+ (R01825, EC 1.2.1.72). Catalysed by D-erythrose 4-phosphate dehydrogenase: HORIV_05340.
(2) 4-Phospho-D-erythronate <=> 2-Oxo-3-hydroxy-4-phosphobutanoate. 4-Phospho-D-erythronate + NAD+ <=> 2-Oxo-3-hydroxy-4-phosphobutanoate + NADH + H+ (R04210, EC 1.1.1.290). Catalysed by erythronate-4-phosphate dehydrogenase: HORIV_19950.
(3) 2-Oxo-3-hydroxy-4-phosphobutanoate <=> O-Phospho-4-hydroxy-L-threonine. Reaction R05085. No gene is listed for this step.
(4) O-Phospho-4-hydroxy-L-threonine <=> 2-Amino-3-oxo-4-phosphonooxybutyrate. Reaction R05681. No gene is listed for this step.
(5) 2-Amino-3-oxo-4-phosphonooxybutyrate <=> 3-Amino-2-oxopropyl phosphate. Reaction R07406. No gene is listed for this step.
(6) 3-Amino-2-oxopropyl phosphate <=> Pyridoxine phosphate. 3-Amino-2-oxopropyl phosphate + 1-Deoxy-D-xylulose 5-phosphate <=> Pyridoxine phosphate + Orthophosphate + 2 H2O (R05838, EC 2.6.99.2). Catalysed by pyridoxine 5-phosphate synthase: pdxJ (HORIV_27990).
(7) Pyridoxine phosphate <=> Pyridoxal phosphate. Pyridoxine phosphate + Oxygen <=> Hydrogen peroxide + Pyridoxal phosphate (R00278, EC 1.4.3.5). Catalysed by pyridoxamine 5'-phosphate oxidase: HORIV_35990.

Purine degradation, xanthine => urea (module M00546, partly present):
(1) Xanthine <=> Urate. Reaction R02103 (HORIV_69300, HORIV_69340, HORIV_33140, HORIV_33110, HORIV_69360), as in step 7 of module M00958.
(2) Urate <=> 5-Hydroxyisourate. Reaction R02106 or R09514. No gene is listed for this step.
(3) 5-Hydroxyisourate <=> 5-Hydroxy-2-oxo-4-ureido-2,5-dihydro-1H-imidazole-5-carboxylate. 5-Hydroxyisourate + H2O <=> 5-Hydroxy-2-oxo-4-ureido-2,5-dihydro-1H-imidazole-5-carboxylate (R06601, EC 3.5.2.17). Catalysed by 5-hydroxyisourate hydrolase: HORIV_54020.
(4) 5-Hydroxy-2-oxo-4-ureido-2,5-dihydro-1H-imidazole-5-carboxylate <=> (S)-Allantoin. 5-Hydroxy-2-oxo-4-ureido-2,5-dihydro-1H-imidazole-5-carboxylate <=> (S)-Allantoin + CO2 (R06604, EC 4.1.1.97). Catalysed by 2-oxo-4-hydroxy-4-carboxy-5-ureidoimidazoline decarboxylase: HORIV_54030.
(5) (S)-Allantoin <=> Allantoate. (S)-Allantoin + H2O <=> Allantoate (R02425, EC 3.5.2.5). Catalysed by allantoinase: HORIV_53710.
(6) Allantoate <=> Urea. Reaction R02422. No gene is listed for this step.

GABA (gamma-Aminobutyrate) shunt (module M00027, partly present):
(1) L-Glutamate <=> 4-Aminobutanoate. Reaction R00261. No gene is listed for this step.
(2) 4-Aminobutanoate <=> Succinate semialdehyde. 4-Aminobutanoate + 2-Oxoglutarate <=> Succinate semialdehyde + L-Glutamate (R01648, EC 2.6.1.19). Catalysed by 4-aminobutyrate aminotransferase / (S)-3-amino-2-methylpropionate transaminase / 5-aminovalerate transaminase: gabT, HORIV_62860.
(3) Succinate semialdehyde <=> Succinate. Succinate semialdehyde + NAD+ + H2O <=> Succinate + NADH + H+ (R00713, EC 1.2.1.16). Catalysed by succinate-semialdehyde dehydrogenase / glutarate-semialdehyde dehydrogenase: HORIV_30090, HORIV_50150, HORIV_62880, HORIV_64120. Alternatively: Succinate semialdehyde + NADP+ + H2O <=> Succinate + NADPH + H+ (R00714, EC 1.2.1.16, 1.2.1.79). Catalysed by succinate-semialdehyde dehydrogenase / glutarate-semialdehyde dehydrogenase: HORIV_30090, HORIV_50150, HORIV_62880, HORIV_64120.

C10-C20 isoprenoid biosynthesis, bacteria (module M00364, partly present):
(1) Dimethylallyl diphosphate + Isopentenyl diphosphate <=> Geranyl diphosphate. Dimethylallyl diphosphate + Isopentenyl diphosphate <=> Diphosphate + Geranyl diphosphate (R01658, EC 2.5.1.1). Catalysed by geranylgeranyl diphosphate synthase, type II: HORIV_68530.
(2) Geranyl diphosphate + Isopentenyl diphosphate <=> trans,trans-Farnesyl diphosphate. Geranyl diphosphate + Isopentenyl diphosphate <=> Diphosphate + trans,trans-Farnesyl diphosphate (R02003, EC 2.5.1.10). Catalysed by geranylgeranyl diphosphate synthase, type II: HORIV_68530.
(3) trans,trans-Farnesyl diphosphate + Isopentenyl diphosphate <=> Geranylgeranyl diphosphate. trans,trans-Farnesyl diphosphate + Isopentenyl diphosphate <=> Diphosphate + Geranylgeranyl diphosphate (R02061, EC 2.5.1.29). Catalysed by geranylgeranyl diphosphate synthase, type II: HORIV_68530.

ADP-LDmanHep biosynthesis, sedoheptulose-7P => ADP-LDmanHep (module M00064, partly present):
(1) Sedoheptulose 7-phosphate <=> D-glycero-beta-D-manno-Heptose 7-phosphate (R05645, EC 5.3.1.28). Catalysed by D-sedoheptulose 7-phosphate isomerase: gmhA (HORIV_26430).
(2) D-glycero-beta-D-manno-Heptose 7-phosphate <=> D-glycero-beta-D-manno-Heptose 1,7-bisphosphate. Reaction R05646. No gene is listed for this step.
(3) D-glycero-beta-D-manno-Heptose 1,7-bisphosphate <=> D-glycero-beta-D-manno-Heptose 1-phosphate. D-glycero-beta-D-manno-Heptose 1,7-bisphosphate + H2O <=> D-glycero-beta-D-manno-Heptose 1-phosphate + Orthophosphate (R05647, EC 3.1.3.82). Catalysed by D-glycero-D-manno-heptose 1,7-bisphosphate phosphatase: gmhB (HORIV_00110).
(4) D-glycero-beta-D-manno-Heptose 1-phosphate <=> ADP-D-glycero-beta-D-manno-heptose. Reaction R05644. No gene is listed for this step.
(5) ADP-D-glycero-beta-D-manno-heptose <=> ADP-L-glycero-beta-D-manno-heptose (R05176, EC 5.1.3.20). Catalysed by ADP-L-glycero-D-manno-heptose 6-epimerase: hldD (HORIV_00160).

C1-unit interconversion, prokaryotes (module M00140, partly present):
(1) Tetrahydrofolate <=> 5,10-Methylenetetrahydrofolate. Reaction R00945 (glyA2), as in step 4 of module M00975.
(2) 5,10-Methylenetetrahydrofolate <=> 5,10-Methenyltetrahydrofolate. 5,10-Methylenetetrahydrofolate + NADP+ <=> 5,10-Methenyltetrahydrofolate + NADPH (R01220, EC 1.5.1.5). Catalysed by methylenetetrahydrofolate dehydrogenase (NADP+) / methenyltetrahydrofolate cyclohydrolase: folD (HORIV_37180).
(3) 5,10-Methenyltetrahydrofolate <=> 10-Formyltetrahydrofolate. 5,10-Methenyltetrahydrofolate + H2O <=> 10-Formyltetrahydrofolate + H+ (R01655, EC 3.5.4.9). Catalysed by methylenetetrahydrofolate dehydrogenase (NADP+) / methenyltetrahydrofolate cyclohydrolase: folD.
(4) 10-Formyltetrahydrofolate <=> Tetrahydrofolate. Reaction R00943. No gene is listed for this step.

Histidine degradation, histidine => N-formiminoglutamate => glutamate (module M00045, partly present):
(1) L-Histidine <=> Urocanate. L-Histidine <=> Urocanate + Ammonia (R01168, EC 4.3.1.3). Catalysed by histidine ammonia-lyase: HORIV_23310, HORIV_23570.
(2) Urocanate <=> 4-Imidazolone-5-propanoate. 4-Imidazolone-5-propanoate <=> Urocanate + H2O (R02914, EC 4.2.1.49). Catalysed by urocanate hydratase: HORIV_23540.
(3) 4-Imidazolone-5-propanoate <=> N-Formimino-L-glutamate. 4-Imidazolone-5-propanoate + H2O <=> N-Formimino-L-glutamate (R02288, EC 3.5.2.7). Catalysed by imidazolonepropionase: HORIV_23610.
(4) N-Formimino-L-glutamate <=> N-Formyl-L-glutamate. Reaction R02286. No gene is listed for this step.
(5) N-Formyl-L-glutamate <=> L-Glutamate. Reaction R00525. No gene is listed for this step.

Denitrification, nitrate => nitrogen (module M00529, partly present):
(1) Nitrate <=> Nitrite. Nitrite + Acceptor + H2O <=> Nitrate + Reduced acceptor (R00798, EC 1.7.99.-). Catalysed by nitrate reductase / nitrite oxidoreductase, alpha subunit: HORIV_37710; nitrate reductase / nitrite oxidoreductase, beta subunit: HORIV_37670; nitrate reductase gamma subunit: narV (HORIV_37630).
(2) Nitrite <=> Nitric oxide. Reaction R00783 or R00785. No gene is listed for this step.
(3) Nitric oxide <=> Nitrous oxide. 2 Nitric oxide + 2 Ferrocytochrome c + 2 H+ <=> Nitrous oxide + 2 Ferricytochrome c + H2O (R00294, EC 1.7.2.5). Catalysed by nitric oxide reductase subunit B: HORIV_37970.
(4) Nitrous oxide <=> Nitrogen. Nitrogen + 2 Ferricytochrome c + H2O <=> Nitrous oxide + 2 Ferrocytochrome c + 2 H+ (R02804, EC 1.7.2.4). Catalysed by nitrous-oxide reductase: HORIV_38040.

Isoleucine biosynthesis, pyruvate => 2-oxobutanoate (module M00535, partly present):
(1) Pyruvate <=> (R)-2-Methylmalate. Reaction R07399. No gene is listed for this step.
(2) (R)-2-Methylmalate <=> 2-Methylmaleate. (R)-2-Methylmalate <=> 2-Methylmaleate + H2O (R03896, EC 4.2.1.35). Catalysed by 3-isopropylmalate/(R)-2-methylmalate dehydratase large subunit: leuC; 3-isopropylmalate/(R)-2-methylmalate dehydratase small subunit: leuD_1, leuD_2.
(3) 2-Methylmaleate <=> D-erythro-3-Methylmalate. 2-Methylmaleate + H2O <=> D-erythro-3-Methylmalate (R03898, EC 4.2.1.35). Catalysed by 3-isopropylmalate/(R)-2-methylmalate dehydratase large subunit: leuC; 3-isopropylmalate/(R)-2-methylmalate dehydratase small subunit: leuD_1, leuD_2.
(4) D-erythro-3-Methylmalate <=> 2-Oxobutanoate. 2-Oxobutanoate + CO2 + NADH + H+ <=> D-erythro-3-Methylmalate + NAD+ (R00994, EC 1.1.1.85). Catalysed by 3-isopropylmalate dehydrogenase: HORIV_31640, HORIV_31650.

Dissimilatory nitrate reduction, nitrate => ammonia (module M00530, partly present):
(1) Nitrate <=> Nitrite. Reaction R00798 (HORIV_37710, HORIV_37670, narV), as in step 1 of module M00529. Alternatively: Nitrate + Hydroquinone <=> Nitrite + Quinone + H2O (R09497, EC 1.7.5.1). Catalysed by nitrate reductase / nitrite oxidoreductase, alpha subunit: HORIV_37710; nitrate reductase / nitrite oxidoreductase, beta subunit: HORIV_37670; nitrate reductase gamma subunit: narV.
(2) Nitrite <=> Ammonia. Ammonia + 3 NAD+ + 2 H2O <=> Nitrite + 3 NADH + 3 H+ (R00787, EC 1.7.1.15, 1.7.1.4). Catalysed by nitrite reductase (NADH) small subunit: HORIV_15390; nitrite reductase [NAD(P)H] large subunit: HORIV_15450.

Fatty acid biosynthesis, initiation (module M00082, partly present):
(1) Acetyl-CoA <=> Malonyl-CoA. ATP + Acetyl-CoA + HCO3- <=> ADP + Orthophosphate + Malonyl-CoA (R00742, EC 6.4.1.2). Catalysed by acetyl-CoA carboxylase, biotin carboxylase subunit: HORIV_30190; acetyl-CoA carboxylase carboxyl transferase subunit alpha: HORIV_07460; acetyl-CoA carboxylase carboxyl transferase subunit beta: HORIV_31800; acetyl-CoA carboxylase biotin carboxyl carrier protein: HORIV_30210.
(2) Malonyl-CoA <=> Malonyl-[acyl-carrier protein]. Malonyl-CoA + Acyl-carrier protein <=> CoA + Malonyl-[acyl-carrier protein] (R01626, EC 2.3.1.39). Catalysed by [acyl-carrier-protein] S-malonyltransferase: HORIV_27210.
(3) From the substrate of step 1: Acetyl-CoA <=> Acetyl-[acyl-carrier protein]. Reaction R01624. No gene is listed for this step.
(4) Acetyl-[acyl-carrier protein] + Malonyl-[acyl-carrier protein] <=> Acetoacetyl-[acp]. Reaction R04355 (HORIV_01830, HORIV_27250), as in step 1 of module M00083.

Cysteine biosynthesis, methionine => cysteine (module M00609, partly present):
(1) L-Methionine <=> S-Adenosyl-L-methionine. Reaction R00177 (HORIV_05400), as in step 1 of module M00034.
(2) S-Adenosyl-L-methionine <=> S-Adenosyl-L-homocysteine. Reaction R10404. No gene is listed for this step.
(3) S-Adenosyl-L-homocysteine <=> S-Ribosyl-L-homocysteine. S-Adenosyl-L-homocysteine + H2O <=> S-Ribosyl-L-homocysteine + Adenine (R00194, EC 3.2.2.9). Catalysed by adenosylhomocysteine nucleosidase: mtnN.
(4) S-Ribosyl-L-homocysteine <=> L-Homocysteine. S-Ribosyl-L-homocysteine <=> (S)-4,5-Dihydroxypentane-2,3-dione + L-Homocysteine (R01291, EC 4.4.1.21). Catalysed by S-ribosylhomocysteine lyase: luxS (HORIV_52350).
(5) L-Homocysteine <=> L-Cystathionine. Reaction R10305. No gene is listed for this step.
(6) L-Cystathionine <=> L-Cysteine. Reaction R01001. No gene is listed for this step.

Arginine succinyltransferase pathway, arginine => glutamate (module M00879, partly present):
(1) L-Arginine <=> N2-Succinyl-L-arginine. Succinyl-CoA + L-Arginine <=> CoA + N2-Succinyl-L-arginine (R00832, EC 2.3.1.109). Catalysed by arginine N-succinyltransferase: HORIV_49520, HORIV_49530, HORIV_49540.
(2) N2-Succinyl-L-arginine <=> N2-Succinyl-L-ornithine. N2-Succinyl-L-arginine + 2 H2O <=> N2-Succinyl-L-ornithine + CO2 + 2 Ammonia (R04189, EC 3.5.3.23). Catalysed by succinylarginine dihydrolase: astB (HORIV_49500).
(3) N2-Succinyl-L-ornithine <=> N-Succinyl-L-glutamate 5-semialdehyde. Reaction R04217. No gene is listed for this step.
(4) N-Succinyl-L-glutamate 5-semialdehyde <=> N-Succinyl-L-glutamate. N-Succinyl-L-glutamate 5-semialdehyde + NAD+ + H2O <=> N-Succinyl-L-glutamate + NADH + H+ (R05049, EC 1.2.1.71). Catalysed by succinylglutamic semialdehyde dehydrogenase: astD (HORIV_49510).
(5) N-Succinyl-L-glutamate <=> L-Glutamate. Reaction R00411. No gene is listed for this step.

Ectoine degradation, ectoine => aspartate (module M00919, partly present):
(1) Ectoine <=> N(alpha)-Acetyl-L-2,4-diaminobutyrate. Ectoine + H2O <=> N(alpha)-Acetyl-L-2,4-diaminobutyrate (R09800, EC 3.5.4.44). Catalysed by ectoine hydrolase: HORIV_52460.
(2) N(alpha)-Acetyl-L-2,4-diaminobutyrate <=> L-2,4-Diaminobutanoate. N(alpha)-Acetyl-L-2,4-diaminobutyrate + H2O <=> L-2,4-Diaminobutanoate + Acetate (R09801, EC 3.5.1.125). Catalysed by N2-acetyl-L-2,4-diaminobutanoate deacetylase: HORIV_52440.
(3) L-2,4-Diaminobutanoate <=> L-Aspartate 4-semialdehyde. Reaction R06977 (HORIV_36440, HORIV_52380), as in step 3 of module M00033.
(4) L-Aspartate 4-semialdehyde <=> L-Aspartate. Reaction R09805. No gene is listed for this step.

Ornithine-ammonia cycle (module M00978, partly present):
(1) Ammonia <=> L-Glutamine. ATP + L-Glutamate + Ammonia <=> ADP + Orthophosphate + L-Glutamine (R00253, EC 6.3.1.2). Catalysed by glutamine synthetase: glnA (HORIV_03180), HORIV_63080.
(2) L-Glutamine <=> Carbamoyl phosphate. Reaction R00575 (carB, carA), as in step 1 of module M00051.
(3) Carbamoyl phosphate <=> L-Citrulline. Carbamoyl phosphate + L-Ornithine <=> Orthophosphate + L-Citrulline (R01398, EC 2.1.3.3). Catalysed by ornithine carbamoyltransferase: HORIV_43850.
(4) L-Citrulline <=> N-(L-Arginino)succinate. Reaction R01954. No gene is listed for this step.
(5) N-(L-Arginino)succinate <=> L-Arginine. Reaction R01086. No gene is listed for this step.
(6) L-Arginine <=> CO2 + Ammonia. Reaction R13308. No gene is listed for this step.

Serine biosynthesis, glycerate-3P => serine (module M00020, partly present):
(1) 3-Phospho-D-glycerate <=> 3-Phosphonooxypyruvate. 3-Phospho-D-glycerate + NAD+ <=> 3-Phosphonooxypyruvate + NADH + H+ (R01513, EC 1.1.1.95). Catalysed by D-3-phosphoglycerate dehydrogenase / 2-oxoglutarate reductase: HORIV_48380, serA (HORIV_68500).
(2) 3-Phosphonooxypyruvate <=> O-Phospho-L-serine. Reaction R04173. No gene is listed for this step.
(3) O-Phospho-L-serine <=> L-Serine. O-Phospho-L-serine + H2O <=> L-Serine + Orthophosphate (R00582, EC 3.1.3.3). Catalysed by phosphoserine phosphatase: HORIV_24540.

Galactose degradation, Leloir pathway, galactose => alpha-D-glucose-1P (module M00632, partly present):
(1) D-Galactose <=> alpha-D-Galactose (R10619, EC 5.1.3.3). Catalysed by aldose 1-epimerase: HORIV_59240.
(2) alpha-D-Galactose <=> alpha-D-Galactose 1-phosphate. Reaction R01092. No gene is listed for this step.
(3) alpha-D-Galactose 1-phosphate + UDP-glucose <=> UDP-alpha-D-galactose + D-Glucose 1-phosphate. Reaction R00955. No gene is listed for this step.
(4) UDP-alpha-D-galactose <=> UDP-glucose. UDP-glucose <=> UDP-alpha-D-galactose (R00291, EC 5.1.3.2). Catalysed by UDP-glucose 4-epimerase: HORIV_71460.

GDP-DDmanHep biosynthesis, sedoheptulose-7P => GDP-DDmanHep (module M01028, partly present):
(1) Sedoheptulose 7-phosphate <=> D-glycero-alpha-D-manno-Heptose 7-phosphate (R09769, EC 5.3.1.28). Catalysed by D-sedoheptulose 7-phosphate isomerase: gmhA.
(2) D-glycero-alpha-D-manno-Heptose 7-phosphate <=> D-glycero-alpha-D-manno-Heptose 1,7-bisphosphate. Reaction R09770. No gene is listed for this step.
(3) D-glycero-alpha-D-manno-Heptose 1,7-bisphosphate <=> D-glycero-alpha-D-manno-Heptose 1-phosphate. D-glycero-alpha-D-manno-Heptose 1,7-bisphosphate + H2O <=> D-glycero-alpha-D-manno-Heptose 1-phosphate + Orthophosphate (R09771, EC 3.1.3.83). Catalysed by D-glycero-D-manno-heptose 1,7-bisphosphate phosphatase: gmhB.
(4) D-glycero-alpha-D-manno-Heptose 1-phosphate <=> GDP-D-glycero-alpha-D-manno-heptose. Reaction R09772. No gene is listed for this step.

Dimethylsulfoniopropionate (DMSP) degradation, demethylation pathway, DMSP => methanethiol (module M00990, partly present):
(1) S,S-Dimethyl-beta-propiothetin <=> 3-(Methylthio)propanoate. Reaction R10333. No gene is listed for this step.
(2) 3-(Methylthio)propanoate <=> 3-(Methylthio)propanoyl-CoA. ATP + 3-(Methylthio)propanoate + CoA <=> AMP + Diphosphate + 3-(Methylthio)propanoyl-CoA (R10820, EC 6.2.1.44). Catalysed by 3-(methylthio)propionyl---CoA ligase: HORIV_17900.
(3) 3-(Methylthio)propanoyl-CoA <=> 3-(Methylthio)acryloyl-CoA. 3-(Methylthio)propanoyl-CoA + Acceptor <=> 3-(Methylthio)acryloyl-CoA + Reduced acceptor (R11130, EC 1.3.99.41). Catalysed by 3-(methylsulfanyl)propanoyl-CoA dehydrogenase: HORIV_17880.
(4) 3-(Methylthio)acryloyl-CoA <=> Methanethiol + Acetaldehyde. Reaction R10936. No gene is listed for this step.

Further reactions:
  3-Oxopropanoate <=> 3-Hydroxypropanoate. 3-Hydroxypropanoate + NADP+ <=> 3-Oxopropanoate + NADPH + H+ (R09289, EC 1.1.1.-). Catalysed by 3-hydroxypropanoate dehydrogenase: HORIV_65630.
  3-Hydroxypropionyl-CoA <=> Propenoyl-CoA. 3-Hydroxypropionyl-CoA <=> Propenoyl-CoA + H2O (R03045, EC 4.2.1.17). Catalysed by 3-hydroxyacyl-CoA dehydrogenase / enoyl-CoA hydratase / 3-hydroxybutyryl-CoA epimerase / enoyl-CoA isomerase: HORIV_42720.
  2-Hydroxymuconate <=> gamma-Oxalocrotonate (R03966, EC 5.3.2.6). Catalysed by 4-oxalocrotonate tautomerase: HORIV_40740.
  2-Hydroxy-5-methyl-cis,cis-muconate <=> 2-Oxo-5-methyl-cis-muconate (R05389, EC 5.3.2.6). Catalysed by 4-oxalocrotonate tautomerase: HORIV_40740.
  3-Oxo-OPC8-CoA <=> OPC6-CoA. OPC6-CoA + Acetyl-CoA <=> CoA + 3-Oxo-OPC8-CoA (R07891, EC 2.3.1.16). Catalysed by acetyl-CoA acyltransferase: HORIV_42710.
  3-Oxo-OPC6-CoA <=> OPC4-CoA. OPC4-CoA + Acetyl-CoA <=> CoA + 3-Oxo-OPC6-CoA (R07895, EC 2.3.1.16). Catalysed by acetyl-CoA acyltransferase: HORIV_42710.
  3-Oxo-OPC4-CoA <=> (+)-7-Isojasmonic acid CoA. (+)-7-Isojasmonic acid CoA + Acetyl-CoA <=> CoA + 3-Oxo-OPC4-CoA (R07899, EC 2.3.1.16). Catalysed by acetyl-CoA acyltransferase: HORIV_42710.
  Acetoacetyl-CoA <=> (R)-3-Hydroxybutanoyl-CoA. (R)-3-Hydroxybutanoyl-CoA + NADP+ <=> Acetoacetyl-CoA + NADPH + H+ (R01977, EC 1.1.1.36). Catalysed by acetoacetyl-CoA reductase: HORIV_06030, HORIV_06040.
  2-Oxoglutarate <=> L-Glutamate. L-Glutamate + NADP+ + H2O <=> 2-Oxoglutarate + Ammonia + NADPH + H+ (R00248, EC 1.4.1.13, 1.4.1.4). Catalysed by glutamate dehydrogenase (NADP+): HORIV_66750; glutamate synthase (NADPH) large chain: HORIV_10800.
  trans-Anhydromevalonate 5-phosphate <=> Isopentenyl phosphate. trans-Anhydromevalonate 5-phosphate <=> Isopentenyl phosphate + CO2 (R12895, EC 4.1.1.126). Catalysed by flavin prenyltransferase: HORIV_39420.
  D-Fructose 6-phosphate <=> D-Fructose 1,6-bisphosphate. ATP + D-Fructose 6-phosphate <=> ADP + D-Fructose 1,6-bisphosphate (R00756, EC 2.7.1.11). Catalysed by ATP-dependent phosphofructokinase / diphosphate-dependent phosphofructokinase: pfp (HORIV_30300).
  (5S,6S)-6-Amino-5-hydroxycyclohexa-1,3-diene-1-carboxylate <=> (1R,6S)-6-Amino-5-oxocyclohex-2-ene-1-carboxylate (R09707, EC 5.3.3.17). Catalysed by trans-2,3-dihydro-3-hydroxyanthranilate isomerase: HORIV_61880.
  L-Lysine <=> D-Lysine (R00460, EC 5.1.1.10). Catalysed by amino-acid racemase: HORIV_18020.
  D-Lysine <=> 6-Amino-2-oxohexanoate (R13034). Catalysed by D-lysine oxidase: HORIV_37130.
  (R)-2-Hydroxyglutarate <=> 2-Oxoglutarate (R13036, EC 1.1.-.-). Catalysed by (R)-2-hydroxyglutarate dehydrogenase: HORIV_68470.
  2-Phosphoglycolate <=> Glycolate. 2-Phosphoglycolate + H2O <=> Glycolate + Orthophosphate (R01334, EC 3.1.3.18). Catalysed by phosphoglycolate phosphatase: HORIV_44450.
  Glycolate + Oxygen <=> Glyoxylate + Hydrogen peroxide (R00475, EC 1.1.3.15). Catalysed by glycolate dehydrogenase FAD-linked subunit: HORIV_54190; glycolate dehydrogenase iron-sulfur subunit: HORIV_54500.
  Hydroxypyruvate <=> D-Glycerate. D-Glycerate + NADP+ <=> Hydroxypyruvate + NADPH + H+ (R01392, EC 1.1.1.79, 1.1.1.81). Catalysed by glyoxylate/hydroxypyruvate reductase: HORIV_52470, HORIV_64140.
  Xylitol <=> D-Xylulose. Xylitol + NAD+ <=> D-Xylulose + NADH + H+ (R01896, EC 1.1.1.9). Catalysed by D-xylulose reductase: HORIV_03610.
  D-Xylulose <=> D-Xylulose 5-phosphate. ATP + D-Xylulose <=> ADP + D-Xylulose 5-phosphate (R01639, EC 2.7.1.17). Catalysed by xylulokinase: xylB (HORIV_18390).
  trans-3-Hydroxycinnamate <=> trans-2,3-Dihydroxycinnamate. trans-3-Hydroxycinnamate + Oxygen + NADH + H+ <=> trans-2,3-Dihydroxycinnamate + H2O + NAD+ (R06787, EC 1.14.13.127). Catalysed by 3-(3-hydroxy-phenyl)propionate hydroxylase: HORIV_67040.
  (GlcA)2 (GlcNAc)1 (S)1 <=> (GlcA)1 (GlcNAc)1 (S)1. G13040 + H2O <=> G09660 + D-Glucuronate (R07818, EC 3.2.1.31). Catalysed by beta-glucuronidase: HORIV_14870.
  Coproporphyrin III <=> Fe-coproporphyrin III. Fe-coproporphyrin III + 2 H+ <=> Coproporphyrin III + Fe2+ (R11329, EC 4.99.1.9). Catalysed by protoporphyrin/coproporphyrin ferrochelatase: HORIV_45630.
  Oxaloacetate <=> Phosphoenolpyruvate. ATP + Oxaloacetate <=> ADP + Phosphoenolpyruvate + CO2 (R00341, EC 4.1.1.49). Catalysed by phosphoenolpyruvate carboxykinase (ATP): HORIV_21930.
  D-Mannose 1-phosphate <=> GDP-mannose. GTP + D-Mannose 1-phosphate <=> Diphosphate + GDP-mannose (R00885, EC 2.7.7.13). Catalysed by mannose-1-phosphate guanylyltransferase: manC (HORIV_17790).
  N-Acetyl-L-citrulline <=> L-Citrulline. N-Acetyl-L-citrulline + H2O <=> Acetate + L-Citrulline (R09107, EC 3.5.1.16). Catalysed by acetylornithine deacetylase: HORIV_03500, HORIV_69490.
  Anthraniloyl-CoA <=> 2-Methylquinolin-4-ol. Anthraniloyl-CoA + 2 Malonyl-CoA <=> 2-Methylquinolin-4-ol + 3 CO2 + 3 CoA (R12049, EC 2.3.1.-). Catalysed by acyl carrier protein: acpP1 (HORIV_27230).
  Indoleglycerol phosphate <=> Indole. Indoleglycerol phosphate <=> Indole + D-Glyceraldehyde 3-phosphate (R02340, EC 4.2.1.20). Catalysed by tryptophan synthase alpha chain: HORIV_31770, HORIV_47440; tryptophan synthase beta chain: HORIV_31740.
  D-4'-Phosphopantothenate <=> (R)-4'-Phosphopantothenoyl-L-cysteine. CTP + D-4'-Phosphopantothenate + L-Cysteine <=> CMP + Diphosphate + (R)-4'-Phosphopantothenoyl-L-cysteine (R04231, EC 6.3.2.5). Catalysed by phosphopantothenoylcysteine decarboxylase / phosphopantothenate---cysteine ligase: HORIV_06800, HORIV_06810.
  (R)-4'-Phosphopantothenoyl-L-cysteine <=> Pantetheine 4'-phosphate. (R)-4'-Phosphopantothenoyl-L-cysteine <=> Pantetheine 4'-phosphate + CO2 (R03269, EC 4.1.1.36). Catalysed by phosphopantothenoylcysteine decarboxylase / phosphopantothenate---cysteine ligase: HORIV_06800, HORIV_06810.
  Pantetheine 4'-phosphate <=> Dephospho-CoA. ATP + Pantetheine 4'-phosphate <=> Diphosphate + Dephospho-CoA (R03035, EC 2.7.7.3). Catalysed by pantetheine-phosphate adenylyltransferase: coaD (HORIV_56130).
  Acetate <=> Acetyl-CoA. ATP + Acetate + CoA <=> AMP + Diphosphate + Acetyl-CoA (R00235, EC 6.2.1.1). Catalysed by acetyl-CoA synthetase: HORIV_43200, acsA (HORIV_54920).
  5,10-Methylenetetrahydrofolate <=> 5-Methyltetrahydrofolate. 5-Methyltetrahydrofolate + NAD+ <=> 5,10-Methylenetetrahydrofolate + NADH + H+ (R07168, EC 1.5.1.54). Catalysed by methylenetetrahydrofolate reductase (NADH): metF (HORIV_05520).
  L-4-Hydroxyphenylglycine + L-Arginine + L-Serine <=> Nocardicin G. 5 ATP + 3 L-4-Hydroxyphenylglycine + L-Arginine + L-Serine + H2O <=> 5 AMP + 5 Diphosphate + Nocardicin G + L-4-Hydroxyphenylglycyl-L-arginine (R10880). Catalysed by MbtH protein: HORIV_14240.
  2-Dehydro-3-deoxy-D-galactonate <=> 2-Dehydro-3-deoxy-6-phospho-D-galactonate. ATP + 2-Dehydro-3-deoxy-D-galactonate <=> ADP + 2-Dehydro-3-deoxy-6-phospho-D-galactonate (R03387, EC 2.7.1.58). Catalysed by 2-dehydro-3-deoxygalactonokinase: HORIV_41180.
  Thiamin monophosphate <=> Thiamine. Thiamin monophosphate + H2O <=> Thiamine + Orthophosphate (R02135, EC 3.1.3.100). Catalysed by ribosome biogenesis GTPase / thiamine phosphate phosphatase: HORIV_25170.
  2-trans,6-trans-Farnesal <=> Farnesoic acid. 2-trans,6-trans-Farnesal + NAD+ + H2O <=> Farnesoic acid + NADH + H+ (R08146, EC 1.2.1.3). Catalysed by aldehyde dehydrogenase (NAD+): HORIV_70330, HORIV_72090.
  L-Threonine <=> 2-Oxobutanoate. L-Threonine <=> 2-Oxobutanoate + Ammonia (R00996, EC 4.3.1.19). Catalysed by threonine dehydratase: HORIV_00400, HORIV_61640.
  7,8-Dihydroneopterin 3'-triphosphate <=> 6-Pyruvoyltetrahydropterin. 7,8-Dihydroneopterin 3'-triphosphate <=> 6-Pyruvoyltetrahydropterin + Triphosphate (R04286, EC 4.2.3.12). Catalysed by 6-pyruvoyltetrahydropterin/6-carboxytetrahydropterin synthase: ptpS.
  L-Serine <=> O-Acetyl-L-serine. L-Serine + Acetyl-CoA <=> O-Acetyl-L-serine + CoA (R00586, EC 2.3.1.30). Catalysed by serine O-acetyltransferase: cysE (HORIV_09500).
  (2R)-3-Sulfolactate <=> 3-Sulfopyruvate. (2R)-3-Sulfolactate + NAD+ <=> 3-Sulfopyruvate + NADH + H+ (R07136, EC 1.1.1.37). Catalysed by malate dehydrogenase: mdh.
  3-Oxopropanoate <=> Acetyl-CoA. 3-Oxopropanoate + CoA + NAD+ <=> Acetyl-CoA + CO2 + NADH + H+ (R00705, EC 1.2.1.18, 1.2.1.27). Catalysed by malonate-semialdehyde dehydrogenase (acetylating) / methylmalonate-semialdehyde dehydrogenase: mmsA (HORIV_50110), HORIV_62390.
  3-Oxopropanoate <=> Acetyl-CoA. 3-Oxopropanoate + CoA + NADP+ <=> Acetyl-CoA + CO2 + NADPH + H+ (R00706, EC 1.2.1.18). Catalysed by malonate-semialdehyde dehydrogenase (acetylating) / methylmalonate-semialdehyde dehydrogenase: mmsA, HORIV_62390.
  O-Phospho-L-homoserine <=> L-Threonine. O-Phospho-L-homoserine + H2O <=> L-Threonine + Orthophosphate (R01466, EC 4.2.3.1). Catalysed by threonine synthase: HORIV_06380, HORIV_06390.
  Pantothenate <=> D-4'-Phosphopantothenate. ATP + Pantothenate <=> ADP + D-4'-Phosphopantothenate (R03018, EC 2.7.1.33). Catalysed by type III pantothenate kinase: HORIV_02280.
  Reduced FMN <=> FMN. Reduced FMN + NAD+ <=> FMN + NADH + H+ (R05705, EC 1.5.1.36). Catalysed by 4-hydroxyphenylacetate 3-hydroxylase, reductase component: HORIV_70500.
  D-Galacturonate <=> D-Tagaturonate (R01983, EC 5.3.1.12). Catalysed by glucuronate isomerase: uxaC.
  Acetoacetate <=> (R)-3-Hydroxybutanoate. (R)-3-Hydroxybutanoate + NAD+ <=> Acetoacetate + NADH + H+ (R01361, EC 1.1.1.30). Catalysed by 3-hydroxybutyrate dehydrogenase: HORIV_37270, HORIV_38590.
  1-Dephospho-KDO2-lipid A <=> 1-PEtN-KDO2-lipid A. Phosphatidylethanolamine + 1-Dephospho-KDO2-lipid A <=> Diacylglycerol + 1-PEtN-KDO2-lipid A (R12202, EC 2.7.8.43). Catalysed by lipid A ethanolaminephosphotransferase: yjdB (HORIV_51380).
  4'-Dephosphorylated 1-PEtN-KDO-lipid A <=> H. pylori KDO-lipid A. 4'-Dephosphorylated 1-PEtN-KDO-lipid A + H2O <=> H. pylori KDO-lipid A + (R)-3-(Tetradecanoyloxy)hexadecanoic acid (R12204, EC 3.1.1.-). Catalysed by lipid A 3-O-deacylase: HORIV_17970.
  3-Aminopropanal <=> beta-Alanine. 3-Aminopropanal + NAD+ + H2O <=> beta-Alanine + NADH + H+ (R00904, EC 1.2.1.3). Catalysed by aldehyde dehydrogenase (NAD+): HORIV_70330, HORIV_72090.
  8-Amino-7-(carboxyamino)nonanoate <=> Dethiobiotin. 8-Amino-7-(carboxyamino)nonanoate + ATP <=> Dethiobiotin + ADP + Orthophosphate (R12934, EC 6.3.3.3). Catalysed by dethiobiotin synthetase: HORIV_09020.
  CDP-4-dehydro-6-deoxy-D-glucose <=> CDP-4-dehydro-3,6-dideoxy-D-glucose. CDP-4-dehydro-3,6-dideoxy-D-glucose + NAD+ + H2O <=> CDP-4-dehydro-6-deoxy-D-glucose + NADH + H+ (R03391, EC 1.17.1.1). Catalysed by CDP-4-dehydro-6-deoxyglucose reductase, E3: HORIV_07550.
  CDP-4-dehydro-6-deoxy-D-glucose <=> CDP-4-dehydro-3,6-dideoxy-D-glucose. CDP-4-dehydro-3,6-dideoxy-D-glucose + NADP+ + H2O <=> CDP-4-dehydro-6-deoxy-D-glucose + NADPH + H+ (R03392, EC 1.17.1.1). Catalysed by CDP-4-dehydro-6-deoxyglucose reductase, E3: HORIV_07550.
  S-Adenosyl-L-methionine <=> S-Adenosyl-L-homocysteine. S-Adenosyl-L-methionine + DNA cytosine <=> S-Adenosyl-L-homocysteine + 5-Methylcytosine in DNA (R04858, EC 2.1.1.37). Catalysed by DNA (cytosine-5)-methyltransferase 1: HORIV_04570, HORIV_04580.
  1D-myo-Inositol 3-phosphate <=> myo-Inositol. 1D-myo-Inositol 3-phosphate + H2O <=> myo-Inositol + Orthophosphate (R01187, EC 3.1.3.25). Catalysed by myo-inositol-1(or 4)-monophosphatase: HORIV_09530, HORIV_14170, HORIV_31050.
  N4-Acetylaminobutanal <=> 4-Acetamidobutanoate. N4-Acetylaminobutanal + NAD+ + H2O <=> 4-Acetamidobutanoate + NADH + H+ (R05050, EC 1.2.1.3). Catalysed by aldehyde dehydrogenase (NAD+): HORIV_70330, HORIV_72090.
  gamma-L-Glutamylputrescine <=> gamma-Glutamyl-gamma-aminobutyraldehyde. gamma-L-Glutamylputrescine + H2O + Oxygen <=> gamma-Glutamyl-gamma-aminobutyraldehyde + Ammonia + Hydrogen peroxide (R07415, EC 1.4.3.-). Catalysed by gamma-glutamylputrescine oxidase: HORIV_63090.
